RNA degradation in Rhodotorula toruloides NP11
Subsystem of Rhodosporidium toruloides-GEM_v1.3.0 (SysBioChalmers/MESBcourse), a genome-scale metabolic model of Rhodotorula toruloides NP11. It holds 4 reactions and 2 genes.
The model file names no subsystems; reactions are grouped by the subsystem or pathway that their identifiers have in BiGG, VMH, KEGG or MetaCyc, so a group may be only a fragment of its pathway.

- ATP + D-fructose 6-phosphate → ADP + D-fructose 1,6-bisphosphate + H+ in the cytoplasm. phosphofructokinase (EC 2.7.1.11), encoded by RHTO_00494. Included by getModelFromHomology
- ATP + sedoheptulose 7-phosphate → ADP + H+ + sedoheptulose 1,7-bisphosphate in the cytoplasm. phosphofructokinase (s7p) (EC 2.7.1.11), encoded by RHTO_00494. Included by getModelFromHomology
- 2-phospho-D-glyceric acid → H2O + phosphoenolpyruvate in the cytoplasm. enolase (EC 4.2.1.11), encoded by RHTO_00323. Included by getModelFromHomology
- H2O + phosphoenolpyruvate → 2-phospho-D-glyceric acid in the cytoplasm. enolase (reversible) (EC 4.2.1.11), encoded by RHTO_00323. Included by getModelFromHomology

Genes: RHTO_00323, RHTO_00494